Gut microbiome atlas model msp_1404: Cysteine and methionine metabolism
Organism: Prevotella bivia (metagenomic species pangenome msp_1404)
18 reactions.
The model file names no subsystems; reactions are grouped by the subsystem or pathway that their identifiers have in BiGG, VMH, KEGG or MetaCyc, so a group may be only a fragment of its pathway.

reaction | equation | compartment | EC | gene rule | PMID
S-Adenosyl-L-homocysteine homocysteinylribohydrolase | H2O + S-Adenosyl-homocysteine ⇌ Adenine + S-Ribosylhomocysteine | cytosol | 3.2.2.9 | - | -
Methylthioadenosine methylthioribohydrolase | H2O + 5-Methylthioadenosine ⇌ Adenine + 5-Methylthio-D-ribose | cytosol | 3.2.2.16, 3.2.2.9 | - | -
serine O-acetyltransferase | Acetyl-CoA + L-Serine → CoA + O-Acetyl-L-serine | cytosol | 2.3.1.30 | - | -
O3-Acetyl-L-serine acetate-lyase (adding hydrogen sulfide) | H2S + O-Acetyl-L-serine → Acetate + H+ + L-Cysteine | cytosol | 2.5.1.47, 2.5.1.65, 4.2.99.8 | - | -
L-Cysteine L-homocysteine-lyase (deaminating) | H2O + L-Cysteine → NH3 + Pyruvate + H2S | cytosol | 4.1.99.1, 4.4.1.1, 4.4.1.8 | - | -
L-Cystine Lysteine-lyase (deaminating) | H2O + L-Cystine ⇌ NH3 + Pyruvate + Thiocysteine | cytosol | 4.4.1.1, 4.4.1.8 | - | -
O-Acetyl-L-homoserine acetate-lyase (adding methanethiol) | H2S + O-Acetyl-L-homoserine → Acetate + H+ + Homocysteine | cytosol | 2.5.1.49, 4.2.99.8, 4.2.99.10 | - | -
5-Methyltetrahydrofolate:L-homocysteine S-methyltransferase | 5-Methyltetrahydrofolate + Homocysteine → L-Methionine + Tetrahydrofolate | cytosol | 2.1.1.13, 2.1.1.14 | - | -
ATP:L-methione S-adenosyltransferase | H2O + ATP + L-Methionine ⇌ Phosphate + PPi + S-Adenosyl-L-methionine | cytosol | 2.5.1.6 | - | -
L-Cysteine:oxygen oxidoreductase | O2 + L-Cysteine → H+ + 3-Sulfinoalanine | cytosol | 1.13.11.20 | - | -
L-Cysteine:2-oxoglutarate aminotransferase | 2-Oxoglutarate + L-Cysteine ⇌ L-Glutamate + Mercaptopyruvate | cytosol | 2.6.1.3, 2.6.1.1 | - | -
L-Cysteate:2-oxoglutarate aminotransferase | 2-Oxoglutarate + L-Cysteate ⇌ L-Glutamate + 3-Sulfopyruvate | cytosol | 2.6.1.1 | - | -
3-Sulfino-L-alanine:2-oxoglutarate aminotransferase | L-Glutamate + 3-Sulfinopyruvate → 2-Oxoglutarate + 3-Sulfinoalanine | cytosol | 2.6.1.1 | - | -
L-Serine hydro-lyase (deaminating) | L-Serine ⇌ H2O + Dehydroalanine | cytosol | 4.3.1.17 | - | -
Acetyl-CoA:L-homoserine O-acetyltransferase | Acetyl-CoA + L-Homoserine → CoA + O-Acetyl-L-homoserine | cytosol | 2.3.1.31 | - | -
O-Acetyl-L-homoserine acetate-lyase (adding methanethiol) | H2S2O3 + O-Acetyl-L-homoserine + trdrd → Acetate + Sulfite + Homocysteine + trdox | cytosol | 2.5.1.49 | - | -
Succinyl-CoA:L-homoserine O-succinyltransferase | Succinyl-CoA + L-Homoserine → CoA + O-Succinyl-L-homoserine | cytosol | 2.3.1.46 | - | -
L-cysteate bisulfite-lyase (deaminating) | H2O + L-Cysteate → NH3 + Pyruvate + Sulfite | cytosol | 4.4.1.25 | - | -